MetaCyc:L-ornithine biosynthesis I in an organism or community that the file does not name
Subsystem of Model Exported from COBRA Toolbox (emilpaulitz/PCM), a genome-scale metabolic model of an organism or community that the file does not name. It holds 5 reactions and 6 genes.

1. N2-acetyl-L-ornithine amidohydrolase (R00669), EC 3.5.1.14, 3.5.1.16
   H2O, water + N-Acetylornithine -> Acetate + L-Ornithine + H+, proton  (chloroplast)
   Note: Evidence and GPR from Uniprot or BRENDA

2. N2-Acetyl-L-ornithine:2-oxoglutarate aminotransferase (R02283), EC 2.6.1.11
   alpha-Ketoglutarate, 2-Oxoglutarate + H+, proton + N-Acetylornithine <-> Glutamate + N-Acetyl-L-glutamate 5-semialdehyde  (chloroplast)
   Genes: ATSah_0_1G72420

3. acetyl-CoA:L-glutamate N-acetyltransferase (R00259), EC 2.3.1.1
   [FA0705] CoA 2:0 [Acetyl coenzyme A] + Glutamate + H+, proton <-> CoA + N-Acetyl-L-glutamate  (chloroplast)
   Genes: At2g22910 or At2g37500 or At4g37670

4. ATP:N-acetyl-L-glutamate 5-phosphotransferase (R02649), EC 2.7.2.8
   Adenosine 5-triphosphate + H+, proton + N-Acetyl-L-glutamate <-> Adenosine 5-diphosphate + N-Acetyl-L-glutamate 5-phosphate  (chloroplast)
   Genes: ATSah_0_3G52610

5. N-acetyl-L-glutamate-5-semialdehyde:NADP+ 5-oxidoreductase (phosphrylating) (R03443), EC 1.2.1.38
   NADP+ + Orthophosphate + H+, proton + N-Acetyl-L-glutamate 5-semialdehyde <-> NADPH + N-Acetyl-L-glutamate 5-phosphate  (chloroplast)
   Genes: ATSah_0_2G21180

Genes: ATSah_0_1G72420, ATSah_0_3G52610, ATSah_0_2G21180, At2g22910, At2g37500, At4g37670